O-Antigen nucleotide sugar biosynthesis - Chlamydia trachomatis L2c
KEGG pathway cto00541
Organism: Chlamydia trachomatis L2c (Prokaryotes > Bacteria > Chlamydiota > Chlamydia)
Projected from a reference pathway through KEGG orthologs, so not all of it need apply to this organism.
Class: Metabolism > Glycan biosynthesis and metabolism

CMP-KDO biosynthesis, ribulose-5P => CMP-KDO (module M00063, partly present)
1. D-Ribulose 5-phosphate <=> D-Arabinose 5-phosphate. D-Arabinose 5-phosphate <=> D-Ribulose 5-phosphate (R01530, EC 5.3.1.13). Catalysed by arabinose-5-phosphate isomerase: CTL2C_698.
2. D-Arabinose 5-phosphate => 3-Deoxy-D-manno-octulosonate 8-phosphate. 3-Deoxy-D-manno-octulosonate 8-phosphate + Orthophosphate <=> Phosphoenolpyruvate + D-Arabinose 5-phosphate + H2O (R03254, EC 2.5.1.55). Catalysed by 2-dehydro-3-deoxyphosphooctonate aldolase (KDO 8-P synthase): kdsA (CTL2C_947).
3. 3-Deoxy-D-manno-octulosonate 8-phosphate => 3-Deoxy-D-manno-octulosonate. Reaction R03350. No gene is listed for this step.
4. 3-Deoxy-D-manno-octulosonate => CMP-3-deoxy-D-manno-octulosonate. CTP + 3-Deoxy-D-manno-octulosonate <=> Diphosphate + CMP-3-deoxy-D-manno-octulosonate (R03351, EC 2.7.7.38). Catalysed by 3-deoxy-manno-octulosonate cytidylyltransferase (CMP-KDO synthetase): kdsB (CTL2C_55).

Further reactions
* N-Acetyl-alpha-D-glucosamine 1-phosphate => UDP-N-acetyl-alpha-D-glucosamine. UTP + N-Acetyl-alpha-D-glucosamine 1-phosphate <=> Diphosphate + UDP-N-acetyl-alpha-D-glucosamine (R00416, EC 2.7.7.23). Catalysed by UDP-N-acetylglucosamine/UDP-N-acetylgalactosamine diphosphorylase: CTL2C_91.
